AGORA 1.03 Holdemania filiformis VPI J1-31B-1, DSM 12042: Pyrimidine synthesis
Organism: Holdemania filiformis VPI J1-31B-1, DSM 12042
25 reactions and 18 genes.

1. Carbamoyl-Phosphate Synthase (Glutamine-Hydrolysing) (CBPS), EC 6.3.5.5
   2 ATP + L-glutamine + H2O + Bicarbonate → 2 ADP + Carbamoyl phosphate + L-glutamate(1-) + 2 H+ + phosphate  (cytosol)
   Genes: 545696.5.peg.1229 and 545696.5.peg.1230

2. aspartate carbamoyltransferase (ASPCT), EC 2.1.3.2
   L-aspartate(1-) + Carbamoyl phosphate → N-Carbamoyl-L-aspartate + H+ + phosphate  (cytosol)
   Genes: 545696.5.peg.1227

3. Dihydroorotase (DHORTS), EC 3.5.2.3
   (S)-dihydroorotate + H2O ⇌ N-Carbamoyl-L-aspartate + H+  (cytosol)
   Genes: 545696.5.peg.1228

4. CTP Synthase (Glutamine) (CTPS2), EC 6.3.4.2
   ATP + L-glutamine + H2O + UTP → ADP + CTP + L-glutamate(1-) + 2 H+ + phosphate  (cytosol)
   Genes: 545696.5.peg.237

5. dihydoorotic acid dehydrogenase (quinone8) (DHORD2)
   (S)-dihydroorotate + Ubiquinone-8 → Orotate + Ubiquinol-8  (cytosol)
   Genes: 545696.5.peg.1231 and 545696.5.peg.1232 and 545696.5.peg.2723

6. Orotidine-5-phosphate pyrophosphate phosphoribosyltransferase (OROTPT)
   Orotate + 5-Phospho-alpha-D-ribose 1-diphosphate → Orotidine 5-phosphate + Diphosphate  (cytosol)
   Genes: 545696.5.peg.1234

7. Orotidine-5-Phosphate Decarboxylase (OMPDC), EC 4.1.1.23
   H+ + Orotidine 5-phosphate → CO2 + UMP  (cytosol)
   Genes: 545696.5.peg.1233

8. dihydroorotic acid (menaquinone-8) (DHORD5)
   (S)-dihydroorotate + Menaquinone 8 → Menaquinol 8 + Orotate  (cytosol)
   Genes: 545696.5.peg.1231 and 545696.5.peg.1232

9. Fumarate dependent DHORD (DHORDfum), EC 1.3.98.1
   (S)-dihydroorotate + Fumarate → Orotate + Succinate  (cytosol)

10. (S)-Dihydroorotateoxygen oxidoreductase (DHORDi), EC 1.3.99.11
   (S)-dihydroorotate + O2 → Hydrogen peroxide + Orotate  (cytosol)
   Genes: 545696.5.peg.1231 and 545696.5.peg.1232 and 545696.5.peg.2723

11. Uridine Kinase (ATP:Uridine) (URIK1), EC 2.7.1.213, 2.7.1.48
   ATP + Uridine → ADP + H+ + UMP  (cytosol)
   Genes: 545696.5.peg.1991 or 545696.5.peg.2859

12. cytidine kinase (dCTP:Cytidine) (URIK10)
   Cytidine + dCTP → CMP + dCDP + H+  (cytosol)
   Genes: 545696.5.peg.2859

13. cytidine kinase (dUTP:Cytidine) (URIK11)
   Cytidine + dUTP → CMP + dUDP + H+  (cytosol)
   Genes: 545696.5.peg.2859

14. cytidine kinase (dATP:Cytidine) (URIK12)
   Cytidine + dATP → CMP + dADP + H+  (cytosol)
   Genes: 545696.5.peg.2859

15. cytidine kinase (dGTP:Cytidine) (URIK13)
   Cytidine + dGTP → CMP + dGDP + H+  (cytosol)
   Genes: 545696.5.peg.2859

16. cytidine kinase (dTTP:Cytidine) (URIK14)
   Cytidine + dTTP → CMP + dTDP + H+  (cytosol)
   Genes: 545696.5.peg.2859

17. uridine kinase (GTP:Uridine) (URIK2), EC 2.7.1.48
   GTP + Uridine → GDP + H+ + UMP  (cytosol)
   Genes: 545696.5.peg.1991 or 545696.5.peg.2859

18. Urik3 (URIK3), EC 2.7.1.48
   ITP(3-) + Uridine → H+ + IDP(3-) + UMP  (cytosol)
   Genes: 545696.5.peg.1991 or 545696.5.peg.2859

19. uridine kinase (UTP:Uridine) (URIK4)
   Uridine + UTP → H+ + UDP + UMP  (cytosol)
   Genes: 545696.5.peg.2859

20. uridine kinase (dCTP:Uridine) (URIK5)
   dCTP + Uridine → dCDP + H+ + UMP  (cytosol)
   Genes: 545696.5.peg.2859

21. uridine kinase (dUTP:Uridine) (URIK6)
   dUTP + Uridine → dUDP + H+ + UMP  (cytosol)
   Genes: 545696.5.peg.2859

22. uridine kinase (dATP:Uridine) (URIK7)
   dATP + Uridine → dADP + H+ + UMP  (cytosol)
   Genes: 545696.5.peg.2859

23. uridine kinase (dGTP:Uridine) (URIK8)
   dGTP + Uridine → dGDP + H+ + UMP  (cytosol)
   Genes: 545696.5.peg.2859

24. uridine kinase (dTTP:Uridine) (URIK9)
   dTTP + Uridine → dTDP + H+ + UMP  (cytosol)
   Genes: 545696.5.peg.2859

25. yUMP synthetase (YUMPS)
   alpha-D-Ribose 5-phosphate + uracil ⇌ H2O + Pseudouridine 5-phosphate  (cytosol)
   Genes: (545696.5.peg.1498 and 545696.5.peg.1873) or (545696.5.peg.1562 and 545696.5.peg.2569 and 545696.5.peg.3087) or (545696.5.peg.2569 and 545696.5.peg.3087 and 545696.5.peg.3265)